1009464.3 (emmamglass/PATHGENN): Thiamine metabolism
Organism: Gardnerella vaginalis HMP9231
8 reactions and 7 genes.
The model file names no subsystems; reactions are grouped by the subsystem or pathway that their identifiers have in BiGG, VMH, KEGG or MetaCyc, so a group may be only a fragment of its pathway.
Gene identifiers with a prefix, such as gvg:HMPREF0421_20209, appear to be sequence matches in KEGG and can belong to other species.

1. Hydroxymethylpyrimidine Kinase (Phosphorylating) (rxn28046_c), EC 2.7.1.49
   Toxopyrimidine + ATP ⇌ ADP + H+ + 4-Amino-5-phosphomethyl-2-methylpyrimidine  (cytosol)
   Genes: gvg:HMPREF0421_20209

2. Hydroxymethylpyrimidine Phosphokinase (rxn28109_c), EC 2.7.4.7
   4-Amino-5-phosphomethyl-2-methylpyrimidine + ATP ⇌ 4-Amino-2-methyl-5-diphosphomethylpyrimidine + ADP  (cytosol)
   Genes: gvg:HMPREF0421_20209

3. Hydroxyethylthiazole Kinase (rxn31983_c), EC 2.7.1.50
   4-Methyl-5--2-hydroxyethyl-thiazole + ATP ⇌ 4-Methyl-5--2-phosphoethyl-thiazole + ADP + H+  (cytosol)
   Genes: gvh:HMPREF9231_0999 or gvh:HMPREF9231_0090

4. Thiamin Hydrolase (rxn32104_c), EC 3.5.99.2
   Toxopyrimidine + 4-Methyl-5--2-hydroxyethyl-thiazole → H2O + Thiamin  (cytosol)
   Genes: gvh:HMPREF9231_0569

5. Thiamine Pyrophosphokinase (rxn32226_c), EC 2.7.6.2
   Thiamin + ATP ⇌ TPP + AMP + H+  (cytosol)
   Genes: gvg:HMPREF0421_21167

6. Thiamin Diphosphate Phosphohydrolase (rxn31790_c), EC 3.6.1.15
   H2O + TPP ⇌ Phosphate + H+ + Thiamine phosphate  (cytosol)
   Genes: psuu:Psuf_007680

7. Rxnqt-4191.D (rxn33098_c), EC 3.1.3.-, 3.1.3.100, 3.1.3.2
   Thiamine phosphate + H2O → Phosphate + H+ + Thiamin  (cytosol)
   Genes: psuu:Psuf_007680

8. glycine oxidase (rxn07295_c), EC 1.4.3.19
   Glycine → Iminoglycine + 2 H+  (cytosol)
   Genes: gvh:HMPREF9231_1298

Genes: gvg:HMPREF0421_21167, psuu:Psuf_007680, gvg:HMPREF0421_20209, gvh:HMPREF9231_0999, gvh:HMPREF9231_0090, gvh:HMPREF9231_0569, gvh:HMPREF9231_1298